Cardiolipin Biosynthesis CL(18:1(9Z)/20:2(11Z,14Z)/18:2(9Z,12Z)/18:0) (SMP0653765)

Organism: Rattus norvegicus
Category: Metabolite Pathway / Metabolic
Propagated by homology from SMP0215214

Description
Cardiolipin (CL) is an important component of the inner mitochondrial membrane where it constitutes about 20% of the total lipid composition. It is essential for the optimal function of numerous enzymes that are involved in mitochondrial energy metabolism (Wikipedia). Cardiolipin biosynthesis occurs mainly in the mitochondria, but there also exists an alternative synthesis route for CDP-diacylglycerol that takes place in the endoplasmic reticulum. This second route may supplement this pathway. All membrane-localized enzymes are coloured dark green in the image. First, dihydroxyacetone phosphate (or glycerone phosphate) from glycolysis is used by the cytosolic enzyme glycerol-3-phosphate dehydrogenase [NAD(+)] to synthesize sn-glycerol 3-phosphate. Second, the mitochondrial outer membrane enzyme glycerol-3-phosphate acyltransferase esterifies an acyl-group to the sn-1 position of sn-glycerol 3-phosphate to form 1-acyl-sn-glycerol 3-phosphate (lysophosphatidic acid or LPA). Third, the enzyme 1-acyl-sn-glycerol-3-phosphate acyltransferase converts LPA into phosphatidic acid (PA or 1,2-diacyl-sn-glycerol 3-phosphate) by esterifying an acyl-group to the sn-2 position of the glycerol backbone. PA is then transferred to the inner mitochondrial membrane to continue cardiolipin synthesis. Fourth, magnesium-dependent phosphatidate cytidylyltransferase catalyzes the conversion of PA into CDP-diacylglycerol. Fifth, CDP-diacylglycerol--glycerol-3-phosphate 3-phosphatidyltransferase synthesizes phosphatidylglycerophosphate (PGP). Sixth, phosphatidylglycerophosphatase and protein-tyrosine phosphatase dephosphorylates PGP to form phosphatidylglycerol (PG). Last, cardiolipin synthase catalyzes the synthesis of cardiolipin by transferring a phosphatidyl group from a second CDP-diacylglycerol to PG. It requires a divalent metal cation cofactor.

References
PMID 15057822, PMID 22673903, PMID 15489334, PMID 15632090